Cardiolipin Biosynthesis CL(18:2(9Z,12Z)/22:5(7Z,10Z,13Z,16Z,19Z)/18:0/22:5(4Z,7Z,10Z,13Z,16Z)) (SMP0296812)

Organism: Mus musculus
Category: Metabolite Pathway / Metabolic

Summary:
Cardiolipin (CL) is an important component of the inner mitochondrial membrane where it constitutes about 20% of the total lipid composition. It is essential for the optimal function of numerous enzymes that are involved in mitochondrial energy metabolism (Wikipedia). Cardiolipin biosynthesis occurs mainly in the mitochondria, but there also exists an alternative synthesis route for CDP-diacylglycerol that takes place in the endoplasmic reticulum. This second route may supplement this pathway. All membrane-localized enzymes are coloured dark green in the image. First, dihydroxyacetone phosphate (or glycerone phosphate) from glycolysis is used by the cytosolic enzyme glycerol-3-phosphate dehydrogenase [NAD(+)] to synthesize sn-glycerol 3-phosphate. Second, the mitochondrial outer membrane enzyme glycerol-3-phosphate acyltransferase esterifies an acyl-group to the sn-1 position of sn-glycerol 3-phosphate to form 1-acyl-sn-glycerol 3-phosphate (lysophosphatidic acid or LPA). Third, the enzyme 1-acyl-sn-glycerol-3-phosphate acyltransferase converts LPA into phosphatidic acid (PA or 1,2-diacyl-sn-glycerol 3-phosphate) by esterifying an acyl-group to the sn-2 position of the glycerol backbone. PA is then transferred to the inner mitochondrial membrane to continue cardiolipin synthesis. Fourth, magnesium-dependent phosphatidate cytidylyltransferase catalyzes the conversion of PA into CDP-diacylglycerol. Fifth, CDP-diacylglycerol--glycerol-3-phosphate 3-phosphatidyltransferase synthesizes phosphatidylglycerophosphate (PGP). Sixth, phosphatidylglycerophosphatase and protein-tyrosine phosphatase dephosphorylates PGP to form phosphatidylglycerol (PG). Last, cardiolipin synthase catalyzes the synthesis of cardiolipin by transferring a phosphatidyl group from a second CDP-diacylglycerol to PG. It requires a divalent metal cation cofactor.

Proteins:
Glycerol-3-phosphate dehydrogenase [NAD(+)], cytoplasmic (Gpd1, P13707); Glycerol-3-phosphate dehydrogenase [NAD(+)], cytoplasmic (Gpd1, Q5DTS5); 1-Acyl-sn-glycerol-3-phosphate acyltransferase epsilon (Agpat5, Q9D1E8); 1-acyl-sn-glycerol-3-phosphate acyltransferase epsilon (Agpat5, Q8CGN6); Phosphatidate cytidylyltransferase 2 (Cds2, Q99L43); Phosphatidate cytidylyltransferase 2 (Cds2, Q6NSU1); CDP-diacylglycerol--glycerol-3-phosphate 3-phosphatidyltransferase, mitochondrial (Pgs1, Q8BHF7); CDP-diacylglycerol--glycerol-3-phosphate 3-phosphatidyltransferase, mitochondrial (Pgs1, Q8R4R7); Phosphatidylglycerophosphatase and protein-tyrosine phosphatase 1 (Ptpmt1, Q66GT5); Phosphatidylglycerophosphatase and protein-tyrosine phosphatase 1 (Ptpmt1, Q9D622); Glycerol-3-phosphate acyltransferase; Cardiolipin synthase

Genes in the diagram:
Gpam, Crls1

Metabolites:
CDP-DG(18:0/22:5(4Z,7Z,10Z,13Z,16Z)); CDP-DG(18:2(9Z,12Z)/22:5(7Z,10Z,13Z,16Z,19Z)); Clupanodonoyl-CoA; Coenzyme A; Cytidine monophosphate; Cytidine triphosphate; Dihydroxyacetone phosphate; Glycerol 3-phosphate; Hydrogen Ion; Linoleoyl-CoA; LysoPA(18:2(9Z,12Z)/0:0); NAD; NADH; PA(18:2(9Z,12Z)/22:5(7Z,10Z,13Z,16Z,19Z)); PG(16:0/16:0); PGP(18:2(9Z,12Z)/22:5(7Z,10Z,13Z,16Z,19Z)); Phosphate; Pyrophosphate; Water

Reactions among these elements:
1. Dihydroxyacetone phosphate + NADH => Glycerol 3-phosphate + NAD; catalyst: Glycerol-3-phosphate dehydrogenase [NAD(+)], cytoplasmic (Gpd1)
2. Linoleoyl-CoA + Glycerol 3-phosphate => Coenzyme A + LysoPA(18:2(9Z,12Z)/0:0); catalyst: Glycerol-3-phosphate acyltransferase (Gpam), glycerol-3-phosphate acyltransferase
3. LysoPA(18:2(9Z,12Z)/0:0) + Clupanodonoyl-CoA => PA(18:2(9Z,12Z)/22:5(7Z,10Z,13Z,16Z,19Z)) + Coenzyme A; catalyst: 1-Acyl-sn-glycerol-3-phosphate acyltransferase epsilon (Agpat5)
4. Cytidine triphosphate + PA(18:2(9Z,12Z)/22:5(7Z,10Z,13Z,16Z,19Z)) => Pyrophosphate + CDP-DG(18:2(9Z,12Z)/22:5(7Z,10Z,13Z,16Z,19Z)); catalyst: Phosphatidate cytidylyltransferase 2 (Cds2)
5. CDP-DG(18:2(9Z,12Z)/22:5(7Z,10Z,13Z,16Z,19Z)) + Glycerol 3-phosphate => PGP(18:2(9Z,12Z)/22:5(7Z,10Z,13Z,16Z,19Z)) + Cytidine monophosphate; catalyst: CDP-diacylglycerol--glycerol-3-phosphate 3-phosphatidyltransferase, mitochondrial (Pgs1)

References:
PMID 3027100, PMID 3755721, PMID 3015943, PMID 1721057, PMID 16682971, PMID 16141072